One subsystem of RA7 (SystemsBioinformatics/pub-data), a genome-scale metabolic model of Pseudomonas putida KT2440: 3 reactions and 4 genes.

- Oxo-glutarate-dehydrogenase-DH-lipoyl + succinyl-CoA <=> coenzyme A + Oxo-glutarate-dehydro-suc-DH-lipoyl in the system. dihydrolipoyllysine-residue succinyltransferase;dihydrolipoyltranssuccinylase (EC 2.3.1.61), encoded by PP_4188.
- NAD+ + Oxo-glutarate-dehydrogenase-DH-lipoyl <=> NADH + Oxo-glutarate-dehydrogenase-lipoyl + H+ in the system. dihydrolipoamide dehydrogenase;dihydrolipoyltranssuccinylase N6-(dihydrolipoyl)lysine:NAD+ oxidoreductase;dihydrolipoyl dehydrogenase;dihydrolipoate dehydrogenase (EC 1.8.1.4), encoded by PP_4187 or PP_4404. PMID 13767908, 13471525, 16746974, 10966480.
- 2-oxoglutarate + Oxo-glutarate-dehydrogenase-lipoyl + H+ => CO2 + Oxo-glutarate-dehydro-suc-DH-lipoyl in the system. oxoglutarate dehydrogenase;2-oxoglutarate decarboxylase (EC 1.2.4.2), encoded by PP_4189.

Subsystem: 2-oxoglutarate decarboxylation to succinyl-CoA